AGORA2 Enterococcus faecalis ERV116: Thiamine metabolism
Organism: Enterococcus faecalis ERV116
10 reactions and 20 genes.

- Adenylyl-[ThiS protein] + S-sulfanylcysteine-[IscS protein] + NADPH ⇌ AMP + HS-[IscS protein] + NADP+ + Thiocarboxy-[ThiS protein] in the cytosol. tRNA uracil 4-sulfurtransferase, encoded by 1134786.3.1462_15.peg.
- ATP + L-cysteine + 1-deoxy-D-xylulose 5-phosphate + L-tyrosine → 4-Hydroxy-benzyl alcohol + 4-Methyl-5-(2-phosphoethyl)-thiazole + L-alanine + AMP + CO2 + H2O + H+ + Diphosphate in the cytosol. thiazole phosphate synthesis, encoded by unknown genes and (WP_002382776.1 or HMPREF1329_RS07550 or WP_002360007.1 or WP_002356959.1 or HMPREF1329_RS09760) and unknown genes.
- 2-Methyl-4-amino-5-hydroxymethylpyrimidine diphosphate + 4-Methyl-5-(2-phosphoethyl)-thiazole + H+ → Diphosphate + Thiamin monophosphate in the cytosol. thiamine-phosphate diphosphorylase (EC 2.5.1.3), encoded by HMPREF1329_RS03940.
- ATP + Thiamin monophosphate → ADP + Thiamine diphosphate in the cytosol. thiamine-phosphate kinase (EC 2.7.4.16), encoded by HMPREF1329_RS04330 or WP_002355777.1.
- 2-Methyl-4-amino-5-hydroxymethylpyrimidine diphosphate + 4-Methyl-5-[2-(phosphonooxy)ethyl]-1,3-thiazole-2-carboxylate + 2 H+ ⇌ CO2 + Diphosphate + Thiamin monophosphate in the cytosol. Thiamine-phosphate diphosphorylase, encoded by 1134786.3.62_5.peg.
- ATP + Thiamin → AMP + H+ + Thiamine diphosphate in the cytosol. Thiamin Pyrophosphokinase (Ec 2.7.6.2), encoded by HMPREF1329_RS12465.
- H2O + Thiamin → 4-Amino-5-hydroxymethyl-2-methylpyrimidine + 4-Methyl-5-(2-hydroxyethyl)-thiazole + H+ in the cytosol. thiaminase (EC 3.5.99.2), encoded by HMPREF1329_RS03895 or (WP_002383707.1 or HMPREF1329_RS08615 or HMPREF1329_RS08690).
- 4-Amino-5-hydroxymethyl-2-methylpyrimidine + ATP → 4-Amino-2-methyl-5-phosphomethylpyrimidine + ADP + H+ in the cytosol. hydroxymethylpyrimidine kinase (ATP) (EC 2.7.1.49), encoded by HMPREF1329_RS03935.
- 4-Amino-2-methyl-5-phosphomethylpyrimidine + ATP → 2-Methyl-4-amino-5-hydroxymethylpyrimidine diphosphate + ADP in the cytosol. phosphomethylpyrimidine kinase (EC 2.7.4.7), encoded by 1134786.3.569_18.peg or 1134786.3.61_18.peg.
- 4-Methyl-5-(2-hydroxyethyl)-thiazole + ATP → 4-Methyl-5-(2-phosphoethyl)-thiazole + ADP + H+ in the cytosol. hydroxyethylthiazole kinase (EC 2.7.1.50), encoded by HMPREF1329_RS03945 or WP_002382486.1.